Porphyrin and chlorophyll metabolism in Collinsella sp. MS5
Subsystem of 1499681.0 (lanl/friendlyNets), a genome-scale metabolic model of Collinsella sp. MS5. It holds 32 reactions and 18 genes.
The model file names no subsystems; reactions are grouped by the subsystem or pathway that their identifiers have in BiGG, VMH, KEGG or MetaCyc, so a group may be only a fragment of its pathway.

- Cob(I)yrinate diamide + ATP + H+ → Triphosphate + Adenosyl cobyrinate diamide in the cytosol. ATP:cob(I)yrinic acid-a,c-diamide Cobeta-adenosyltransferase (EC 2.5.1.17), encoded by MBU9063084.1 or MBU9063143.1.
- 4 H2O + 4 ATP + 4 L-Glutamine + Adenosyl cobyrinate diamide → 4 ADP + 4 Phosphate + 4 L-Glutamate + 4 H+ + Adenosylcobyric acid in the cytosol. adenosylcobyric acid synthase (glutamine-hydrolysing) (EC 6.3.5.10), encoded by MBU9063142.1.
- tRNA-Glu + ATP + L-Glutamate → L-Glutamyl-tRNA-Glu + PPi + AMP + H+ in the cytosol. L-Glutamate:tRNA(Glu) ligase (AMP-forming) (EC 6.1.1.17, 6.1.1.24), encoded by MBU9063152.1 or MBU9063152.1.
- NADPH + H+ + L-Glutamyl-tRNA-Glu → NADP + L-Glutamate1-semialdehyde + tRNA-Glu in the cytosol. L-glutamate-semialdehyde: NADP+ oxidoreductase(L-glutamyl-tRNA(Glu)-forming) (EC 1.2.1.70), no gene assigned.
- L-Glutamate1-semialdehyde → 5-Aminolevulinate in the cytosol. (S)-4-Amino-5-oxopentanoate 4,5-aminomutase (EC 5.4.3.8), no gene assigned.
- 2 5-Aminolevulinate → 2 H2O + H+ + Porphobilinogen in the cytosol. 5-aminolevulinate hydro-lyase (adding 5-aminolevulinate and cyclizing; porphobilinogen-forming) (EC 4.2.1.24), no gene assigned.
- 4 Porphobilinogen + H2O → Hydroxymethylbilane + 4 NH3 in the cytosol. porphobilinogen:(4-[2-carboxyethyl]-3-[carboxymethyl]pyrrol-2-yl)methyltransferase (hydrolysing) (EC 2.5.1.61, 4.3.1.8), no gene assigned.
- Hydroxymethylbilane → UroporphyrinogenIII + H2O in the cytosol. Hydroxymethylbilane hydro-lyase(cyclizing) (EC 4.2.1.75), no gene assigned.
- 2 S-Adenosyl-L-methionine + UroporphyrinogenIII → 2 S-Adenosyl-homocysteine + H+ + Precorrin 2 in the cytosol. S-Adenosyl-L-methionine:uroporphyrin-III C-methyltransferase (EC 2.1.1.107), no gene assigned.
- S-Adenosyl-L-methionine + Cobalt-precorrin 4 ⇌ S-Adenosyl-homocysteine + Cobalt-precorrin 5 + H+ in the cytosol. cobalt-precorrin-4 methyltransferase (EC 2.1.1.133), encoded by MBU9063129.1.
- S-Adenosyl-L-methionine + Cobalt-precorrin 5B ⇌ Cobalt-precorrin 6 + S-Adenosyl-homocysteine + H+ in the cytosol. S-adenosyl-L-methionine:cobalt-precorrin-5B (C1)-methyltransferase (EC 2.1.1.195), encoded by MBU9063130.1.
- Cobalt-precorrin 3 + S-Adenosyl-L-methionine ⇌ S-Adenosyl-homocysteine + Cobalt-precorrin 4 in the cytosol. precorrin-3B C17-methyltransferase (EC 2.1.1.131), encoded by MBU9063133.1.
- Cobalt-precorrin 6B + S-Adenosyl-L-methionine ⇌ Cobalt-precorrin 7 + S-Adenosyl-homocysteine + H+ in the cytosol. rxn07588 (EC 2.1.1.-, 2.1.1.132), encoded by MBU9063134.1.
- NADPH + H+ + Cobalt-precorrin 6 ⇌ NADP + Cobalt-precorrin 6B in the cytosol. precorrin-6A reductase (EC 1.3.1.54), encoded by MBU9063145.1.
- H2O + Cobalt-precorrin 5 ⇌ Cobalt-precorrin 5B + Acetaldehyde in the cytosol. cobalt-precorrin 5A acylhydrolase (EC 3.7.1.12), encoded by MBU9063132.1.
- Precorrin 2 + NAD → NADH + 2 H+ + Sirohydrochlorin in the cytosol. S-Adenosyl-L-methionine:uroporphyrin-III C-methyltransferase (EC 1.3.1.76), no gene assigned.
- Co2+ + Sirohydrochlorin ⇌ Cobalt-precorrin 2 + 2 H+ in the cytosol. sirohydrochlorin cobalt-lyase (EC 4.99.1.3), encoded by MBU9063128.1.
- Sirohydrochlorin + Fe2+ → 2 H+ + Siroheme in the cytosol. S-Adenosyl-L-methionine:uroporphyrin-III C-methyltransferase (EC 4.99.1.4), no gene assigned.
- (R)-1-Aminopropan-2-yl phosphate + Adenosylcobyric acid + ATP → Adenosyl cobinamide phosphate + ADP + Phosphate + H+ in the cytosol. adenosylcobyric acid:(R)-1-aminopropan-2-yl phosphate ligase (EC 6.3.1.10), encoded by MBU9063140.1.
- GTP + Adenosyl cobinamide phosphate → Adenosylcobinamide-GDP + PPi + H+ in the cytosol. Adenosyl cobinamide phosphate guanyltransferase (EC 2.7.7.62), encoded by MBU9063137.1.
- alpha-Ribazole + Adenosylcobinamide-GDP ⇌ Calomide + H+ + GMP in the cytosol. Adenosylcobalamin 5'-phosphate synthase (EC 2.7.8.26), encoded by MBU9063138.1.
- 1-Aminopropan-2-ol + ATP + Adenosylcobyric acid → ADP + Phosphate + H+ + Adenosyl cobinamide in the cytosol. adenosylcobyric acid:(R)-1-aminopropan-2-ol ligase (ADP-forming) (EC 6.3.1.10), encoded by MBU9063140.1.
- ATP + Adenosyl cobinamide → ADP + H+ + Adenosyl cobinamide phosphate in the cytosol. Adenosyl cobinamide kinase (EC 2.7.1.156), no gene assigned.
- L-Threonine phosphate + H+ → CO2 + (R)-1-Aminopropan-2-yl phosphate in the cytosol. L-threonine-O-3-phosphate carboxy-lyase (EC 4.1.1.81), encoded by MBU9063141.1.
- Cobalt-precorrin 8 + 2 H+ ⇌ Cobyrinate in the cytosol. precorrin-8X methylmutase (EC 5.4.1.2, 5.4.99.60), encoded by MBU9063144.1.
- 2 H2O + 2 ATP + 2 L-Glutamine + Cobyrinate → Cob(II)yrinate diamide + 2 ADP + 2 Phosphate + 2 L-Glutamate + 2 H+ in the cytosol. cobyrinate:L-glutamine amido-ligase (ADP-forming) (EC 6.3.5.11), encoded by MBU9063135.1.
- Precorrin 6B + 2 S-Adenosyl-L-methionine → Precorrin 8 + CO2 + 2 S-Adenosyl-homocysteine + 2 H+ in the cytosol. S-Adenosyl-L-methionine:1-precorrin-6Y C5,15-methyltransferase (C-12-decarboxylating) (EC 2.1.1.132), encoded by MBU9063134.1 or MBU9063134.1.
- Cobinamide + ATP + H+ → Adenosyl cobinamide + Triphosphate in the cytosol. ATP:cobinamide Cobeta-adenosyltransferase (EC 2.5.1.17), encoded by MBU9063084.1 or MBU9063143.1.
- ATP + Cbl → Calomide + Triphosphate in the cytosol. ATP:cob(I)alamin Co-beta-adenosyltransferase (EC 2.5.1.17), encoded by MBU9063084.1 or MBU9063143.1.
- Dimethylbenzimidazole + Nicotinate ribonucleotide ⇌ alpha-Ribazole 5'-phosphate + H+ + Niacin in the cytosol. Nicotinate-nucleotide:dimethylbenzimidazole phospho-D-ribosyltransferase (EC 2.4.2.21), encoded by MBU9063136.1.
- H2O + alpha-Ribazole 5'-phosphate → Phosphate + alpha-Ribazole in the cytosol. alpha-ribazole 5-phosphate phosphatase (EC 3.1.3.73), no gene assigned.
- 7(1)-Hydroxychlorophyll a + NADP → Chlorophyll b + NADPH + H+ in the cytosol. 7(1)-hydroxychlorophyll-a:NADP+ oxidoreductase (EC 1.1.1.294), no gene assigned.

Genes: MBU9063129.1, MBU9063140.1, MBU9063084.1, MBU9063143.1, MBU9063152.1, MBU9063141.1, MBU9063142.1, MBU9063144.1, MBU9063137.1, MBU9063132.1, MBU9063134.1, MBU9063128.1, MBU9063130.1, MBU9063138.1, MBU9063135.1, MBU9063136.1, MBU9063133.1, MBU9063145.1